(5Z)-dodecenoate biosynthesis I in an organism or community that the file does not name
Subsystem of GCA_000012845.1 (dienerlab/2026_strain_course), a genome-scale metabolic model of an organism or community that the file does not name. It holds 75 reactions and 8 genes.

- H+ + NADH + (2E)-Dodecenoyl-[acp] → NAD + Dodecanoyl-ACP in the cytosol. Dodecanoyl-[acyl-carrier protein]:malonyl-CoA C-acyltransferase(decarboxylating, oxoacyl- and enoyl-reducing) (EC 2.3.1.85, 2.3.1.86), encoded by CP000140_1_1632 or CP000140_1_2286 or CP000140_1_2777 or CP000140_1_2794 or CP000140_1_614.
- H+ + Dodecanoyl-ACP + Malonyl-acyl-carrierprotein- → CO2 + 3-oxotetradecanoyl-acp + ACP in the cytosol. dodecanoyl-[acyl-carrier-protein]:malonyl-[acyl-carrier-protein] C-acyltransferase (decarboxylating) (EC 2.3.1.85, 2.3.1.86), encoded by CP000140_1_2286 or CP000140_1_2469 or CP000140_1_2777 or CP000140_1_2794 or CP000140_1_2848 or CP000140_1_614.
- NADP + HMA ⇌ H+ + NADPH + 3-oxotetradecanoyl-acp in the cytosol. (3R)-3-Hydroxytetradecanoyl-[acyl-carrier-protein]:NADP+ oxidoreductase (EC 2.3.1.85, 2.3.1.86), encoded by CP000140_1_2286 or CP000140_1_2777 or CP000140_1_2794 or CP000140_1_614.
- (R)-3-Hydroxybutanoyl-[acyl-carrier protein] → H2O + But-2-enoyl-[acyl-carrier protein] in the cytosol. (3R)-3-Hydroxybutanoyl-[acyl-carrier-protein] hydro-lyase (EC 4.2.1.59), encoded by CP000140_1_2137.
- H+ + NADH + But-2-enoyl-[acyl-carrier protein] → NAD + Butyryl-ACP in the cytosol. Butyryl-[acyl-carrier protein]:malonyl-CoA C-acyltransferase(decarboxylating, oxoacyl- and enoyl-reducing) (EC 2.3.1.85, 2.3.1.86), encoded by CP000140_1_1632 or CP000140_1_2286 or CP000140_1_2777 or CP000140_1_2794 or CP000140_1_614.
- H+ + Butyryl-ACP + Malonyl-acyl-carrierprotein- → CO2 + 3-Oxohexanoyl-[acp] + ACP in the cytosol. butyryl-[acyl-carrier protein]:malonyl-[acyl-carrier-protein] C-acyltransferase (decarboxylating) (EC 2.3.1.85, 2.3.1.86), encoded by CP000140_1_2286 or CP000140_1_2469 or CP000140_1_2777 or CP000140_1_2794 or CP000140_1_2848 or CP000140_1_614.
- NADP + D-3-Hydroxyhexanoyl-[acp] ⇌ H+ + NADPH + 3-Oxohexanoyl-[acp] in the cytosol. (3R)-3-Hydroxyhexanoyl-[acyl-carrier-protein]:NADP+ oxidoreductase (EC 2.3.1.85, 2.3.1.86), encoded by CP000140_1_2286 or CP000140_1_2777 or CP000140_1_2794 or CP000140_1_614.
- (R)-3-Hydroxyacyl-[acyl-carrier protein] ⇌ H2O + But-2-enoyl-[acyl-carrier protein] in the cytosol. 3-hydroxyacyl-[acyl-carrier-protein] dehydratase (n-C4:0) (EC 4.2.1.59), encoded by CP000140_1_2137.
- D-3-Hydroxyhexanoyl-[acp] ⇌ H2O + (2E)-Hexenoyl-[acp] in the cytosol. (3R)-3-Hydroxybutanoyl-[acyl-carrier-protein] hydro-lyase (EC 2.3.1.85, 2.3.1.86), encoded by CP000140_1_2137 or CP000140_1_2286 or CP000140_1_2777 or CP000140_1_2794 or CP000140_1_614.
- H+ + NADH + (2E)-Hexenoyl-[acp] → NAD + Hexanoyl-ACP in the cytosol. Hexanoyl-[acyl-carrier protein]:malonyl-CoA C-acyltransferase(decarboxylating, oxoacyl- and enoyl-reducing) (EC 2.3.1.85, 2.3.1.86), encoded by CP000140_1_1632 or CP000140_1_2286 or CP000140_1_2777 or CP000140_1_2794 or CP000140_1_614.
- H+ + Hexanoyl-ACP + Malonyl-acyl-carrierprotein- → CO2 + 3-oxooctanoyl-acp + ACP in the cytosol. hexanoyl-[acyl-carrier protein]:malonyl-[acyl-carrier-protein] C-acyltransferase (decarboxylating) (EC 2.3.1.85, 2.3.1.86), encoded by CP000140_1_2286 or CP000140_1_2469 or CP000140_1_2777 or CP000140_1_2794 or CP000140_1_2848 or CP000140_1_614.
- NADP + (R)-3-Hydroxyoctanoyl-[acyl-carrier protein] ⇌ H+ + NADPH + 3-oxooctanoyl-acp in the cytosol. (3R)-3-Hydroxyoctanoyl-[acyl-carrier-protein]:NADP+ oxidoreductase (EC 2.3.1.85, 2.3.1.86), encoded by CP000140_1_2286 or CP000140_1_2777 or CP000140_1_2794 or CP000140_1_614.
- R-3-hydroxypalmitoyl-acyl-carrierprotein- ⇌ H2O + (2E)-Hexadecenoyl-[acp] in the cytosol. (3R)-3-Hydroxypalmitoyl-[acyl-carrier-protein] hydro-lyase (EC 2.3.1.85, 2.3.1.86), encoded by CP000140_1_2137 or CP000140_1_2286 or CP000140_1_2777 or CP000140_1_2794 or CP000140_1_614.
- H+ + NADH + (2E)-Hexadecenoyl-[acp] → NAD + hexadecanoyl-acp in the cytosol. Hexadecanoyl-[acyl-carrier protein]:malonyl-CoA C-acyltransferase(decarboxylating, oxoacyl- and enoyl-reducing) (EC 2.3.1.85, 2.3.1.86), encoded by CP000140_1_1632 or CP000140_1_2286 or CP000140_1_2777 or CP000140_1_2794 or CP000140_1_614.
- H+ + NADH + (2E)-Hexadecenoyl-[acp] → NAD + Palmitoyl-ACP in the cytosol. trans hexadecenoyl-[acp] reductase (EC 1.3.1.9), encoded by CP000140_1_1632.
- H+ + Malonyl-acyl-carrierprotein- + Palmitoyl-ACP → CO2 + ACP + 3-Oxooctadecanoyl-[acyl-carrier protein] in the cytosol. 3-oxoacyl-[acyl-carrier-protein] synthase (n-C18:0) (EC 2.3.1.179, 2.3.1.41), encoded by CP000140_1_2848.
- H+ + NADPH + 3-Oxooctadecanoyl-[acyl-carrier protein] ⇌ NADP + R-3-Hydroxyoctadecanoyl-acyl-carrierprotein- in the cytosol. 3-oxoacyl-[acyl-carrier-protein] reductase (n-C18:0) (EC 1.1.1.100), no gene assigned.
- R-3-Hydroxyoctadecanoyl-acyl-carrierprotein- → H2O + trans-octadec-2-enoyl-[acyl-carrier protein] in the cytosol. 3-hydroxyacyl-[acyl-carrier-protein] dehydratase (n-C18:0) (EC 4.2.1.59), encoded by CP000140_1_2137.
- (R)-3-Hydroxyoctanoyl-[acyl-carrier protein] → H2O + (2E)-Octenoyl-[acp] in the cytosol. (3R)-3-Hydroxybutanoyl-[acyl-carrier-protein] hydro-lyase (EC 2.3.1.85, 2.3.1.86), encoded by CP000140_1_2137 or CP000140_1_2286 or CP000140_1_2777 or CP000140_1_2794 or CP000140_1_614.
- H+ + NADH + (2E)-Octenoyl-[acp] → NAD + Octanoyl-ACP in the cytosol. Octanoyl-[acyl-carrier protein]:malonyl-CoA C-acyltransferase(decarboxylating, oxoacyl- and enoyl-reducing) (EC 2.3.1.85, 2.3.1.86), encoded by CP000140_1_1632 or CP000140_1_2286 or CP000140_1_2777 or CP000140_1_2794 or CP000140_1_614.
- H+ + Octanoyl-ACP + Malonyl-acyl-carrierprotein- → CO2 + 3-oxodecanoyl-acp + ACP in the cytosol. Octanoyl-[acyl-carrier protein]:malonyl-[acyl-carrier-protein] C-acyltransferase (decarboxylating) (EC 2.3.1.85, 2.3.1.86), encoded by CP000140_1_2286 or CP000140_1_2469 or CP000140_1_2777 or CP000140_1_2794 or CP000140_1_2848 or CP000140_1_614.
- H+ + NADPH + 3-oxodecanoyl-acp → NADP + (R)-3-Hydroxydecanoyl-[acyl-carrier protein] in the cytosol. (3R)-3-Hydroxydecanoyl-[acyl-carrier-protein]:NADP+ oxidoreductase (EC 2.3.1.85, 2.3.1.86), encoded by CP000140_1_2286 or CP000140_1_2777 or CP000140_1_2794 or CP000140_1_614.
- (R)-3-Hydroxydecanoyl-[acyl-carrier protein] ⇌ H2O + (2E)-Decenoyl-[acp] in the cytosol. (3R)-3-Hydroxybutanoyl-[acyl-carrier-protein] hydro-lyase (EC 2.3.1.85, 2.3.1.86), encoded by CP000140_1_2137 or CP000140_1_2286 or CP000140_1_2777 or CP000140_1_2794 or CP000140_1_614.
- H+ + NADH + (2E)-Decenoyl-[acp] → NAD + Decanoyl-ACP in the cytosol. Decanoyl-[acyl-carrier protein]:malonyl-CoA C-acyltransferase(decarboxylating, oxoacyl- and enoyl-reducing) (EC 2.3.1.85, 2.3.1.86), encoded by CP000140_1_1632 or CP000140_1_2286 or CP000140_1_2777 or CP000140_1_2794 or CP000140_1_614.
- H+ + Decanoyl-ACP + Malonyl-acyl-carrierprotein- → CO2 + 3-oxododecanoyl-acp + ACP in the cytosol. Decanoyl-[acyl-carrier protein]:malonyl-[acyl-carrier-protein] C-acyltransferase (decarboxylating) (EC 2.3.1.85, 2.3.1.86), encoded by CP000140_1_2286 or CP000140_1_2469 or CP000140_1_2777 or CP000140_1_2794 or CP000140_1_2848 or CP000140_1_614.
- NADP + D-3-Hydroxydodecanoyl-[acp] ⇌ H+ + NADPH + 3-oxododecanoyl-acp in the cytosol. (3R)-3-Hydroxydodecanoyl-[acyl-carrier-protein]:NADP+ oxidoreductase (EC 2.3.1.85, 2.3.1.86), encoded by CP000140_1_2286 or CP000140_1_2777 or CP000140_1_2794 or CP000140_1_614.
- HMA ⇌ H2O + (2E)-Tetradecenoyl-[acp] in the cytosol. (3R)-3-Hydroxypalmitoyl-[acyl-carrier-protein] hydro-lyase (EC 2.3.1.85, 2.3.1.86), encoded by CP000140_1_2137 or CP000140_1_2286 or CP000140_1_2777 or CP000140_1_2794 or CP000140_1_614.
- H+ + NADH + (2E)-Tetradecenoyl-[acp] → NAD + Myristoyl-ACP in the cytosol. Tetradecanoyl-[acyl-carrier protein]:malonyl-CoA C-acyltransferase(decarboxylating, oxoacyl- and enoyl-reducing) (EC 2.3.1.85, 2.3.1.86), encoded by CP000140_1_1632 or CP000140_1_2286 or CP000140_1_2777 or CP000140_1_2794 or CP000140_1_614.
- H+ + Myristoyl-ACP + Malonyl-acyl-carrierprotein- → CO2 + 3-oxohexadecanoyl-acp + ACP in the cytosol. Tetradecanoyl-[acyl-carrier protein]:malonyl-[acyl-carrier-protein] C-acyltransferase (decarboxylating) (EC 2.3.1.85, 2.3.1.86), encoded by CP000140_1_2286 or CP000140_1_2469 or CP000140_1_2777 or CP000140_1_2794 or CP000140_1_2848 or CP000140_1_614.
- NADP + R-3-hydroxypalmitoyl-acyl-carrierprotein- ⇌ H+ + NADPH + 3-oxohexadecanoyl-acp in the cytosol. (3R)-3-Hydroxypalmitoyl-[acyl-carrier-protein]:NADP+ oxidoreductase (EC 2.3.1.85, 2.3.1.86), encoded by CP000140_1_2286 or CP000140_1_2777 or CP000140_1_2794 or CP000140_1_614.
- NADP + (R)-3-Hydroxybutanoyl-[acyl-carrier protein] ⇌ H+ + NADPH + Acetoacetyl-ACP in the cytosol. (3R)-3-Hydroxybutanoyl-[acyl-carrier protein]:NADP+ oxidoreductase (EC 2.3.1.85, 2.3.1.86), encoded by CP000140_1_2286 or CP000140_1_2777 or CP000140_1_2794 or CP000140_1_614.
- H+ + Malonyl-acyl-carrierprotein- + Acetyl-ACP → CO2 + Acetoacetyl-ACP + ACP in the cytosol. Acyl-[acyl-carrier-protein]:malonyl-[acyl-carrier-protein] C-acyltransferase (decarboxylating) (EC 2.3.1.85, 2.3.1.86), encoded by CP000140_1_2286 or CP000140_1_2469 or CP000140_1_2777 or CP000140_1_2794 or CP000140_1_2848 or CP000140_1_614.
- H+ + NADPH + 4-methyl-3-oxo-hexanoyl-ACP ⇌ NADP + 4-methyl-3-hydroxy-hexanoyl-ACP in the cytosol. 4-methyl-3-oxo-hexanoyl-ACP:NADP+ oxidoreductase (EC 1.1.1.100), no gene assigned.
- H+ + NADPH + 6-methyl-3-oxo-octanoyl-ACP ⇌ NADP + 6-methyl-3-hydroxy-octanoyl-ACP in the cytosol. 6-methyl-3-oxo-octanoyl-ACP:NADP+ oxidoreductase (EC 1.1.1.100), no gene assigned.
- H+ + NADPH + 8-methyl-3-oxo-decanoyl-ACP ⇌ NADP + 8-methyl-3-hydroxy-decanoyl-ACP in the cytosol. 8-methyl-3-oxo-decanoyl-ACP:NADP+ oxidoreductase (EC 1.1.1.100), no gene assigned.
- H+ + NADPH + 10-methyl-3-oxo-dodecanoyl-ACP ⇌ NADP + 10-methyl-3-hydroxy-dodecanoyl-ACP in the cytosol. 10-methyl-3-oxo-dodecanoyl-ACP:NADP+ oxidoreductase (EC 1.1.1.100), no gene assigned.
- H+ + NADPH + 12-methyl-3-oxo-tetra-decanoyl-ACP ⇌ NADP + 12-methyl-3-hydroxy-tetra-decanoyl-ACP in the cytosol. 12-methyl-3-oxo-tetra-decanoyl-ACP:NADP+ oxidoreductase (EC 1.1.1.100), no gene assigned.
- H+ + NADPH + 14-methyl-3-oxo-hexa-decanoyl-ACP ⇌ NADP + 14-methyl-3-hydroxy-hexa-decanoyl-ACP in the cytosol. 14-methyl-3-oxo-hexa-decanoyl-ACP:NADP+ oxidoreductase (EC 1.1.1.100), no gene assigned.
- H+ + NADPH + 5-methyl-3-oxo-hexanoyl-ACP ⇌ NADP + 5-methyl-3-hydroxy-hexanoyl-ACP in the cytosol. 5-methyl-3-oxo-hexanoyl-ACP:NADP+ oxidoreductase (EC 1.1.1.100), no gene assigned.
- H+ + NADPH + 7-methyl-3-oxo-octanoyl-ACP ⇌ NADP + 7-methyl-3-hydroxy-octanoyl-ACP in the cytosol. 7-methyl-3-oxo-octanoyl-ACP:NADP+ oxidoreductase (EC 1.1.1.100), no gene assigned.
- H+ + NADPH + 9-methyl-3-oxo-decanoyl-ACP ⇌ NADP + 9-methyl-3-hydroxy-decanoyl-ACP in the cytosol. 9-methyl-3-oxo-decanoyl-ACP:NADP+ oxidoreductase (EC 1.1.1.100), no gene assigned.
- H+ + NADPH + 11-methyl-3-oxo-dodecanoyl-ACP ⇌ NADP + 11-methyl-3-hydroxy-dodecanoyl-ACP in the cytosol. 11-methyl-3-oxo-dodecanoyl-ACP:NADP+ oxidoreductase (EC 1.1.1.100), no gene assigned.
- H+ + NADPH + 13-methyl-3-oxo-tetra-decanoyl-ACP ⇌ NADP + 13-methyl-3-hydroxy-tetra-decanoyl-ACP in the cytosol. 13-methyl-3-oxo-tetra-decanoyl-ACP:NADP+ oxidoreductase (EC 1.1.1.100), no gene assigned.
- H+ + NADPH + 15-methyl-3-oxo-hexa-decanoyl-ACP ⇌ NADP + 15-methyl-3-hydroxy-hexa-decanoyl-ACP in the cytosol. 15-methyl-3-oxo-hexa-decanoyl-ACP:NADP+ oxidoreductase (EC 1.1.1.100), no gene assigned.
- H+ + NADPH + 4-methyl-3-oxo-pentanoyl-ACP ⇌ NADP + 4-methyl-3-hydroxy-pentanoyl-ACP in the cytosol. 4-methyl-3-oxo-pentanoyl-ACP:NADP+ oxidoreductase (EC 1.1.1.100), no gene assigned.
- H+ + NADPH + 6-methyl-3-oxo-heptanoyl-ACP ⇌ NADP + 6-methyl-3-hydroxy-heptanoyl-ACP in the cytosol. 6-methyl-3-oxo-heptanoyl-ACP:NADP+ oxidoreductase (EC 1.1.1.100), no gene assigned.
- H+ + NADPH + 8-methyl-3-oxo-nonanoyl-ACP ⇌ NADP + 8-methyl-3-hydroxy-nonanoyl-ACP in the cytosol. 8-methyl-3-oxo-nonanoyl-ACP:NADP+ oxidoreductase (EC 1.1.1.100), no gene assigned.
- H+ + NADPH + 10-methyl-3-oxo-undecanoyl-ACP ⇌ NADP + 10-methyl-3-hydroxy-undecanoyl-ACP in the cytosol. 10-methyl-3-oxo-undecanoyl-ACP:NADP+ oxidoreductase (EC 1.1.1.100), no gene assigned.
- H+ + NADPH + 12-methyl-3-oxo-tridecanoyl-ACP ⇌ NADP + 12-methyl-3-hydroxy-tridecanoyl-ACP in the cytosol. 12-methyl-3-oxo-tridecanoyl-ACP:NADP+ oxidoreductase (EC 1.1.1.100), no gene assigned.
- H+ + NADPH + 14-methyl-3-oxo-pentadecanoyl-ACP ⇌ NADP + 14-methyl-3-hydroxy-pentadecanoyl-ACP in the cytosol. 14-methyl-3-oxo-pentadecanoyl-ACP:NADP+ oxidoreductase (EC 1.1.1.100), no gene assigned.
- H+ + NADPH + 3-Oxooctodecanoyl-ACP ⇌ NADP + 3-Hydroxyoctodecanoyl-ACP in the cytosol. 3-Hydroxyoctodecanoyl-ACP:NADP+ oxidoreductase (EC 1.1.1.100), no gene assigned.
- H+ + NADH + trans-2,3-Dehydroacyl-[acyl-carrier protein] → NAD + Acyl-[acyl-carrier protein] in the cytosol. acyl-[acyl-carrier-protein]:NAD+ oxidoreductase (EC 1.3.1.9), encoded by CP000140_1_1632.
- R-3-hydroxypalmitoyl-acyl-carrierprotein- ⇌ H2O + 2-Hexadecenoyl-[acyl-carrier protein] in the cytosol. (3R)-3-Hydroxypalmitoyl-[acyl-carrier protein] hydro-lyase (EC 4.2.1.59), encoded by CP000140_1_2137.
- H+ + NADH + (2E)-Octadecenoyl-[acp] → NAD + Stearoyl-[acyl-carrier protein] in the cytosol. rxn07579 (EC 1.3.1.9), encoded by CP000140_1_1632.
- H+ + Malonyl-acyl-carrierprotein- + cis-dec-3-enoyl-[acyl-carrier protein] → CO2 + ACP + 3-oxo-cis-dodec-5-enoyl-[acyl-carrier protein] in the cytosol. 3-oxoacyl-[acyl-carrier-protein] synthase (n-C12:1) (EC 2.3.1.179, 2.3.1.41), encoded by CP000140_1_2848.
- H+ + NADPH + 3-oxo-cis-dodec-5-enoyl-[acyl-carrier protein] ⇌ NADP + (R)-3-hydroxy-cis-dodec-5-enoyl-[acyl-carrier protein] in the cytosol. 3-oxoacyl-[acyl-carrier-protein] reductase (n-C12:1) (EC 1.1.1.100), no gene assigned.
- (R)-3-hydroxy-cis-dodec-5-enoyl-[acyl-carrier protein] → H2O + trans-3-cis-5-dodecenoyl-[acyl-carrier protein] in the cytosol. 3-hydroxyacyl-[acyl-carrier-protein] dehydratase (n-C12:1) (EC 4.2.1.59), encoded by CP000140_1_2137.
- H+ + NADH + trans-3-cis-5-dodecenoyl-[acyl-carrier protein] ⇌ NAD + cis-dodec-5-enoyl-[acyl-carrier protein] in the cytosol. enoyl-[acyl-carrier-protein] reductase (NADH) (n-C12:1) (EC 1.3.1.9), encoded by CP000140_1_1632.
- H+ + Malonyl-acyl-carrierprotein- + cis-dodec-5-enoyl-[acyl-carrier protein] → CO2 + ACP + 3-oxo-cis-myristol-7-eoyl-[acyl-carrier protein] in the cytosol. 3-oxoacyl-[acyl-carrier-protein] synthase (n-C14:1) (EC 2.3.1.179, 2.3.1.41), encoded by CP000140_1_2848.
- H+ + NADPH + 3-oxo-cis-myristol-7-eoyl-[acyl-carrier protein] ⇌ NADP + (R)-3-hydroxy-cis-myristol-7-eoyl-[acyl-carrier protein] in the cytosol. 3-oxoacyl-[acyl-carrier-protein] reductase (n-C14:1) (EC 1.1.1.100), no gene assigned.
- (R)-3-hydroxy-cis-myristol-7-eoyl-[acyl-carrier protein] → H2O + trans-3-cis-7-myristoleoyl-[acyl-carrier protein] in the cytosol. 3-hydroxyacyl-[acyl-carrier-protein] dehydratase (n-C14:1) (EC 4.2.1.59), encoded by CP000140_1_2137.
- H+ + NADH + trans-3-cis-7-myristoleoyl-[acyl-carrier protein] ⇌ NAD + Tetradecenoyl-ACP in the cytosol. enoyl-[acyl-carrier-protein] reductase (NADH) (n-C14:1) (EC 1.3.1.9), encoded by CP000140_1_1632.
- H+ + Malonyl-acyl-carrierprotein- + Tetradecenoyl-ACP → CO2 + ACP + 3-oxo-cis-palm-9-eoyl-[acyl-carrier protein] in the cytosol. 3-oxoacyl-[acyl-carrier-protein] synthase (n-C16:1) (EC 2.3.1.179, 2.3.1.41), encoded by CP000140_1_2848.
- H+ + NADPH + 3-oxo-cis-palm-9-eoyl-[acyl-carrier protein] ⇌ NADP + (R)-3-hydroxy-cis-palm-9-eoyl-[acyl-carrier protein] in the cytosol. 3-oxoacyl-[acyl-carrier-protein] reductase (n-C16:1) (EC 1.1.1.100), no gene assigned.
- (R)-3-hydroxy-cis-palm-9-eoyl-[acyl-carrier protein] → H2O + trans-3-cis-9-palmitoleoyl-[acyl-carrier protein] in the cytosol. 3-hydroxyacyl-[acyl-carrier-protein] dehydratase (n-C16:1) (EC 4.2.1.59), encoded by CP000140_1_2137.
- H+ + NADH + trans-3-cis-9-palmitoleoyl-[acyl-carrier protein] ⇌ NAD + Hexadecenoyl-ACP in the cytosol. enoyl-[acyl-carrier-protein] reductase (NADH) (n-C16:1) (EC 1.3.1.9), encoded by CP000140_1_1632.
- H+ + Malonyl-acyl-carrierprotein- + Hexadecenoyl-ACP → CO2 + ACP + 3-oxo-cis-vacc-11-enoyl-[acyl-carrier protein] in the cytosol. 3-oxoacyl-[acyl-carrier-protein] synthase (n-C18:1) (EC 2.3.1.179, 2.3.1.41), encoded by CP000140_1_2848.
- H+ + NADPH + 3-oxo-cis-vacc-11-enoyl-[acyl-carrier protein] ⇌ NADP + (R)-3-hydroxy-cis-vacc-11-enoyl-[acyl-carrier protein] in the cytosol. 3-oxoacyl-[acyl-carrier-protein] reductase (n-C18:1) (EC 1.1.1.100), no gene assigned.
- (R)-3-hydroxy-cis-vacc-11-enoyl-[acyl-carrier protein] → H2O + trans-3-cis-11-vacceoyl-[acyl-carrier protein] in the cytosol. 3-hydroxyacyl-[acyl-carrier-protein] dehydratase (n-C18:1) (EC 4.2.1.59), encoded by CP000140_1_2137.
- H+ + NADH + trans-3-cis-11-vacceoyl-[acyl-carrier protein] ⇌ NAD + Octadecenoyl-ACP in the cytosol. enoyl-[acyl-carrier-protein] reductase (NADH) (n-C18:1) (EC 1.3.1.9), encoded by CP000140_1_1632.
- 12 H+ + 8 NADPH + 4 Malonyl-acyl-carrierprotein- + Iso-C6:0 ACP → 4 CO2 + 4 H2O + 8 NADP + 4 ACP + Iso-C14:0 ACP in the cytosol. b-ketoacyl synthetase (Iso-C14:0) (EC 2.3.1.179, 2.3.1.41), encoded by CP000140_1_2848.
- 12 H+ + 8 NADPH + 4 Malonyl-acyl-carrierprotein- + Iso-C7:0 ACP → 4 CO2 + 4 H2O + 8 NADP + 4 ACP + iso-C15:0 ACP in the cytosol. b-ketoacyl synthetase (Iso-C15:0) (EC 2.3.1.179, 2.3.1.41), encoded by CP000140_1_2848.
- 15 H+ + 10 NADPH + 5 Malonyl-acyl-carrierprotein- + Fatty Acid (n-C5:0 ACP) → 5 CO2 + 5 H2O + 10 NADP + 5 ACP + pentadecanoyl-ACP (n-C15:0ACP) in the cytosol. b-ketoacyl synthetase (C15:0) (EC 2.3.1.179, 2.3.1.41), encoded by CP000140_1_2848.
- 15 H+ + 10 NADPH + 5 Malonyl-acyl-carrierprotein- + Iso-C6:0 ACP → 5 CO2 + 5 H2O + 10 NADP + 5 ACP + Iso-C16:0 ACP in the cytosol. b-ketoacyl synthetase (Iso-C16:0) (EC 2.3.1.179, 2.3.1.41), encoded by CP000140_1_2848.
- 18 H+ + 12 NADPH + 6 Malonyl-acyl-carrierprotein- + Fatty Acid (n-C5:0 ACP) → 6 CO2 + 6 H2O + 12 NADP + 6 ACP + heptadecanoyl-ACP (n-C17:0ACP) in the cytosol. b-ketoacyl synthetase (C17:0) (EC 2.3.1.179, 2.3.1.41), encoded by CP000140_1_2848.